Cofactor and Prosthetic Group Biosynthesis in an organism or community that the file does not name
Subsystem of SRR9222053.asm1 (Gibbons-Lab/2021_microbiome_course_data), a genome-scale metabolic model of an organism or community that the file does not name. It holds 93 reactions and 64 genes.
The model file names no subsystems; reactions are grouped by the subsystem or pathway that their identifiers have in BiGG, VMH, KEGG or MetaCyc, so a group may be only a fragment of its pathway.

1. 4-amino-4-deoxychorismate synthase, EC 2.6.1.85
   Chorismate + L-Glutamine => 4-amino-4-deoxychorismate + L-Glutamate  (cytosol)
   Genes: k141_149_41 or k141_177_58 or (k141_149_40 and k141_149_41) or (k141_149_41 and k141_672_219) or (k141_177_58 and k141_672_219)

2. 4-aminobenzoate synthase, EC 4.1.3.38
   4-amino-4-deoxychorismate => 4-Aminobenzoate + H+ + Pyruvate  (cytosol)
   Genes: k141_177_58 or k141_568_56 or (k141_177_58 and k141_672_219)

3. Dihydropteroate synthase, EC 2.5.1.15
   4-Aminobenzoate + 6-hydroxymethyl-dihydropterin pyrophosphate => Dihydropteroate + Diphosphate  (cytosol)
   Genes: k141_564_117

4. Dihydrofolate synthase, EC 6.3.2.12, 6.3.2.17
   ATP + Dihydropteroate + L-Glutamate => ADP + 7,8-Dihydrofolate + H+ + Phosphate  (cytosol)
   Genes: k141_200_19 or k141_564_116

5. Dihydrofolate reductase, EC 1.5.1.3
   7,8-Dihydrofolate + H+ + NADPH <=> NADP+ + 5,6,7,8-Tetrahydrofolate  (cytosol)
   Genes: k141_554_11 or k141_564_117 or k141_672_12

6. 1-deoxy-D-xylulose 5-phosphate synthase, EC 2.2.1.7
   Glyceraldehyde 3-phosphate + H+ + Pyruvate => CO2 + 1-deoxy-D-xylulose 5-phosphate  (cytosol)

7. 1-deoxy-D-xylulose reductoisomerase, EC 1.1.1.267
   1-deoxy-D-xylulose 5-phosphate + H+ + NADPH => 2-C-methyl-D-erythritol 4-phosphate + NADP+  (cytosol)

8. 2-C-methyl-D-erythritol 4-phosphate cytidylyltransferase, EC 2.7.7.60
   2-C-methyl-D-erythritol 4-phosphate + CTP + H+ => 4-(cytidine 5'-diphospho)-2-C-methyl-D-erythritol + Diphosphate  (cytosol)

9. Thiazole phosphate synthesis
   ATP + L-Cysteine + 1-deoxy-D-xylulose 5-phosphate + L-Tyrosine => 4-Hydroxy-benzyl alcohol + 4-Methyl-5-(2-phosphoethyl)-thiazole + L-Alanine + AMP + CO2 + H2O + H+ + Diphosphate  (cytosol)
   Genes: k141_395_15 or k141_665_40 or k141_672_126 or (k141_665_40 and k141_672_126) or (k141_672_125 and k141_672_126)

10. Thiamine-phosphate diphosphorylase, EC 2.5.1.3
   2-Methyl-4-amino-5-hydroxymethylpyrimidine diphosphate + 4-Methyl-5-(2-phosphoethyl)-thiazole + H+ => Diphosphate + Thiamin monophosphate  (cytosol)

11. Thiamine-phosphate kinase, EC 2.7.4.16
   ATP + Thiamin monophosphate => ADP + Thiamine diphosphate  (cytosol)
   Genes: k141_672_126

12. Thiamin pyrophosphatase, EC 3.6.1.-, 3.6.1.15
   H2O + Thiamine diphosphate => H+ + Phosphate + Thiamin monophosphate  (cytosol)
   Genes: k141_568_46

13. Alanine transaminase
   L-Alanine + Pyridoxal 5'-phosphate => Pyridoxamine 5'-phosphate + Pyruvate  (cytosol)
   Genes: k141_665_86

14. Pyridoxamine 5'-phosphate oxidase, EC 1.4.3.5
   H2O + O2 + Pyridoxamine 5'-phosphate => Hydrogen peroxide + Ammonium + Pyridoxal 5'-phosphate  (cytosol)

15. D-alanine transaminase
   D-Alanine + Pyridoxal 5'-phosphate => Pyridoxamine 5'-phosphate + Pyruvate  (cytosol)
   Genes: k141_665_86

16. Pyridoxal 5-phosphate phosphatase, EC 3.1.3.74
   H2O + Pyridoxal 5'-phosphate => Phosphate + Pyridoxal  (cytosol)
   Genes: k141_672_153 or k141_672_222

17. Pyridoxal 5-phosphate synthase, EC 4.3.3.6
   Glyceraldehyde 3-phosphate + L-Glutamine + D-Ribulose 5-phosphate <=> L-Glutamate + 3 H2O + H+ + Phosphate + Pyridoxal 5'-phosphate  (cytosol)

18. Glutamyl-tRNA synthetase, EC 6.1.1.17, 6.1.1.24
   ATP + L-Glutamate + TRNA (Glu) => AMP + L-Glutamyl-tRNA(Glu) + Diphosphate  (cytosol)
   Genes: k141_178_16

19. Glutamyl-tRNA reductase, EC 1.2.1.70
   L-Glutamyl-tRNA(Glu) + H+ + NADPH => L-Glutamate 1-semialdehyde + NADP+ + TRNA (Glu)  (cytosol)

20. Glutamate-1-semialdehyde aminotransferase, EC 5.4.3.8
   L-Glutamate 1-semialdehyde <=> 5-Amino-4-oxopentanoate  (cytosol)

21. Porphobilinogen synthase, EC 4.2.1.24
   2 5-Amino-4-oxopentanoate => 2 H2O + H+ + Porphobilinogen  (cytosol)

22. Hydroxymethylbilane synthase, EC 2.5.1.61, 4.3.1.8
   H2O + 4 Porphobilinogen => Hydroxymethylbilane + 4 Ammonium  (cytosol)

23. Uroporphyrinogen-III synthase, EC 4.2.1.75
   Hydroxymethylbilane => H2O + Uroporphyrinogen III  (cytosol)

24. Uroporphyrinogen decarboxylase (uroporphyrinogen III), EC 4.1.1.37
   4 H+ + Uroporphyrinogen III => 4 CO2 + Coproporphyrinogen III  (cytosol)

25. Coproporphyrinogen oxidase (O2 required), EC 1.3.3.3
   Coproporphyrinogen III + 2 H+ + O2 => 2 CO2 + 2 H2O + Protoporphyrinogen IX  (cytosol)
   Genes: k141_672_150

26. Protoporphyrinogen oxidase (aerobic), EC 1.3.3.4
   1.5 O2 + Protoporphyrinogen IX => 3 H2O + Protoporphyrin  (cytosol)
   Genes: k141_665_84

27. Ferrochelatase, EC 4.99.1.1
   Fe2+ + Protoporphyrin => 2 H+ + Protoheme  (cytosol)
   Genes: k141_665_66

28. Oxygen Independent coproporphyrinogen-III oxidase, EC 1.3.98.3, 1.3.99.22
   2 S-Adenosyl-L-methionine + Coproporphyrinogen III => 2 CO2 + 2 5'-Deoxyadenosine + 2 L-Methionine + Protoporphyrinogen IX  (cytosol)
   Genes: k141_672_150

29. 5'-deoxyadenosine nuclosidase
   5'-Deoxyadenosine + H2O => 5'-deoxyribose + Adenine  (cytosol)
   Genes: k141_693_29

30. GSEALD
   L-Glutamate 1-semialdehyde + H2O + NADP+ => L-Glutamate + 2 H+ + NADPH  (cytosol)

31. O-Phospho-4-hydroxy-L-threonine:2-oxoglutarate aminotransferase, EC 2.6.1.52
   L-Glutamate + 2-Oxo-3-hydroxy-4-phosphobutanoate <=> 2-Oxoglutarate + O-Phospho-4-hydroxy-L-threonine  (cytosol)

32. 4-Hydroxy-L-threonine synthase, EC 4.2.3.1
   H2O + O-Phospho-4-hydroxy-L-threonine => 4-Hydroxy-L-threonine + Phosphate  (cytosol)
   Genes: k141_149_46

33. S-adenosylmethione:2-demthylmenaquinole methyltransferase (menaquinone 8), EC 2.1.1.163
   2-Demethylmenaquinol 8 + S-Adenosyl-L-methionine => S-Adenosyl-L-homocysteine + H+ + Menaquinol 8  (cytosol)

34. 1-hydroxy-2-methyl-2-(E)-butenyl 4-diphosphate reductase (dmpp), EC 1.17.1.2
   1-hydroxy-2-methyl-2-(E)-butenyl 4-diphosphate + H+ + NADH => Dimethylallyl diphosphate + H2O + NAD+  (cytosol)
   Genes: k141_665_30

35. Dimethylallyltranstransferase, EC 2.5.1.1
   Dimethylallyl diphosphate + Isopentenyl diphosphate => Geranyl diphosphate + Diphosphate  (cytosol)
   Genes: k141_319_31

36. Geranyltranstransferase, EC 2.5.1.10
   Geranyl diphosphate + Isopentenyl diphosphate => Farnesyl diphosphate + Diphosphate  (cytosol)
   Genes: k141_319_31 or k141_564_31

37. Octaprenyl pyrophosphate synthase, EC 2.5.1.90
   Farnesyl diphosphate + 5 Isopentenyl diphosphate => All-trans-Octaprenyl diphosphate + 5 Diphosphate  (cytosol)
   Genes: k141_319_31

38. 1,4-dihydroxy-2-naphthoate octaprenyltransferase
   1,4-Dihydroxy-2-naphthoate + All-trans-Octaprenyl diphosphate => 2-Demethylmenaquinone 8 + CO2 + H+ + Diphosphate  (cytosol)

39. Undecaprenyl diphosphate synthase, EC 2.5.1.31
   Farnesyl diphosphate + 8 Isopentenyl diphosphate + H+ => 8 Diphosphate + Undecaprenyl diphosphate  (cytosol)
   Genes: k141_564_31 or (k141_319_31 and k141_564_31)

40. Isopentenyl-diphosphate D-isomerase, EC 5.3.3.2
   Isopentenyl diphosphate <=> Dimethylallyl diphosphate  (cytosol)
   Genes: k141_177_104

41. GDP diphosphokinase, EC 2.7.6.5
   ATP + GDP => AMP + H+ + Guanosine 3',5'-bis(diphosphate)  (cytosol)
   Genes: k141_564_70 or k141_665_43

42. Guanosine-3',5'-bis(diphosphate) 3'-diphosphatase, EC 3.1.7.2
   H2O + Guanosine 3',5'-bis(diphosphate) => GDP + Diphosphate  (cytosol)
   Genes: k141_564_70 or k141_665_43

43. Glutathione oxidoreductase, EC 1.8.1.7
   Oxidized glutathione + H+ + NADPH <=> 2 Reduced glutathione + NADP+  (cytosol)
   Genes: k141_332_2 or k141_693_140

44. Glutathione hydralase (periplasmic), EC 3.4.19.13
   Reduced glutathione + H2O => Cys Gly + L-Glutamate  (periplasm)

45. GTP cyclohydrolase I, EC 3.5.4.16
   GTP + H2O => 2-Amino-4-hydroxy-6-(erythro-1,2,3-trihydroxypropyl)dihydropteridine triphosphate + Formate + H+  (cytosol)
   Genes: k141_564_115

46. Dihydroneopterin triphosphate pyrophosphatase, EC 3.6.1.67
   2-Amino-4-hydroxy-6-(erythro-1,2,3-trihydroxypropyl)dihydropteridine triphosphate + H2O => Dihydroneopterin monophosphate + H+ + Diphosphate  (cytosol)
   Genes: k141_175_62 or k141_177_68 or k141_295_40 or k141_332_19 or k141_665_8 or k141_693_27 or k141_694_51

47. Dihydroneopterin monophosphate dephosphorylase, EC 3.6.1.-
   Dihydroneopterin monophosphate + H2O => Dihydroneopterin + Phosphate  (cytosol)
   Genes: k141_175_62 or k141_177_68 or k141_332_19 or k141_694_51

48. Dihydroneopterin aldolase reversible, EC 4.1.2.25
   Dihydroneopterin <=> 6-hydroxymethyl dihydropterin + Glycolaldehyde  (cytosol)

49. 6-hydroxymethyl-dihydropterin pyrophosphokinase, EC 2.7.6.3
   6-hydroxymethyl dihydropterin + ATP => 6-hydroxymethyl-dihydropterin pyrophosphate + AMP + H+  (cytosol)
   Genes: k141_564_114 or k141_564_117

50. GTP diphosphokinase, EC 2.7.6.5
   ATP + GTP => AMP + Guanosine 3'-diphosphate 5'-triphosphate + H+  (cytosol)
   Genes: k141_564_70 or k141_665_43

51. Guanosine 3'-diphosphate 5'-triphosphate 3'-diphosphatase, EC 3.1.7.2
   Guanosine 3'-diphosphate 5'-triphosphate + H2O => GTP + Diphosphate  (cytosol)
   Genes: k141_564_70

52. Hydroxyethylthiazole kinase, EC 2.7.1.50
   4-Methyl-5-(2-hydroxyethyl)-thiazole + ATP => 4-Methyl-5-(2-phosphoethyl)-thiazole + ADP + H+  (cytosol)
   Genes: k141_332_29

53. Hydroxymethylpyrimidine kinase (ATP), EC 2.7.1.49
   4-Amino-5-hydroxymethyl-2-methylpyrimidine + ATP => 4-Amino-2-methyl-5-phosphomethylpyrimidine + ADP + H+  (cytosol)
   Genes: k141_122_27

54. Phosphomethylpyrimidine kinase, EC 2.7.4.7
   4-Amino-2-methyl-5-phosphomethylpyrimidine + ATP => 2-Methyl-4-amino-5-hydroxymethylpyrimidine diphosphate + ADP  (cytosol)
   Genes: k141_122_27

55. 2-Methyl-4-amino-5-hydroxymethylpyrimidine diphosphatase
   2-Methyl-4-amino-5-hydroxymethylpyrimidine diphosphate + H2O => 4-Amino-2-methyl-5-phosphomethylpyrimidine + H+ + Phosphate  (cytosol)
   Genes: k141_672_222

56. Isochorismate synthase, EC 5.4.4.2
   Chorismate <=> Isochorismate  (cytosol)

57. Isochorismatase, EC 3.3.2.1
   H2O + Isochorismate => 2,3-Dihydro-2,3-dihydroxybenzoate + Pyruvate  (cytosol)
   Genes: k141_175_19

58. 2,3-dihydro-2,3-dihydroxybenzoate dehydrogenase, EC 1.3.1.28
   2,3-Dihydro-2,3-dihydroxybenzoate + NAD+ <=> 2,3-Dihydroxybenzoate + H+ + NADH  (cytosol)
   Genes: k141_568_80 or k141_76_8

59. 2,3-dihydroxybenzoate adenylate synthase, EC 2.7.7.58
   2,3-Dihydroxybenzoate + ATP + H+ => (2,3-Dihydroxybenzoyl)adenylate + Diphosphate  (cytosol)

60. Enterochelin synthase
   3 (2,3-Dihydroxybenzoyl)adenylate + 3 L-seryl-AMP => 6 AMP + Enterochelin + 10 H+  (cytosol)

61. 1-hydroxy-2-methyl-2-(E)-butenyl 4-diphosphate reductase (ipdp), EC 1.17.1.2
   1-hydroxy-2-methyl-2-(E)-butenyl 4-diphosphate + H+ + NADH => H2O + Isopentenyl diphosphate + NAD+  (cytosol)
   Genes: k141_665_30

62. Lipoyl-adenylate protein ligase
   Lipoyl-AMP => AMP + Lipoate (protein bound)  (cytosol)
   Genes: k141_665_105

63. L threonine kinase, EC 2.7.1.177
   ATP + L-Threonine => ADP + H+ + L-Threonine O-3-phosphate  (cytosol)
   Genes: k141_193_12 or k141_332_33

64. 2-C-methyl-D-erythritol 2,4-cyclodiphosphate synthase, EC 4.6.1.12
   2-phospho-4-(cytidine 5'-diphospho)-2-C-methyl-D-erythritol => 2-C-methyl-D-erythritol 2,4-cyclodiphosphate + CMP  (cytosol)

65. NAD diphosphatase, EC 3.6.1.22, 3.6.1.9
   H2O + NAD+ => AMP + 2 H+ + NMN  (cytosol)
   Genes: k141_362_6

66. Nicotinamide-nucleotide adenylyltransferase, EC 2.7.7.1, 2.7.7.18
   ATP + H+ + NMN => NAD+ + Diphosphate  (cytosol)
   Genes: k141_175_17 or k141_694_51

67. NAD kinase, EC 2.7.1.23
   ATP + NAD+ => ADP + H+ + NADP+  (cytosol)
   Genes: k141_665_44

68. NAD nucleosidase, EC 3.2.2.5, 3.2.2.6, 3.5.1.-
   H2O + NAD+ => ADPribose + H+ + Nicotinamide  (cytosol)

69. Nicotinamidase, EC 3.5.1.19
   H2O + Nicotinamide => Nicotinate + Ammonium  (cytosol)
   Genes: k141_175_19 or k141_568_109

70. Nicotinic acid mononucleotide pyrophosphorylase, EC 6.3.4.21
   ATP + H2O + Nicotinate + 5-Phospho-alpha-D-ribose 1-diphosphate => ADP + Nicotinate D-ribonucleotide + Phosphate + Diphosphate  (cytosol)
   Genes: k141_193_30

71. NAD synthase (nh3), EC 6.3.1.5, 6.3.5.1
   ATP + Deamino-NAD+ + Ammonium => AMP + H+ + NAD+ + Diphosphate  (cytosol)
   Genes: k141_193_29

72. Naphthoate synthase, EC 4.1.3.36
   O-Succinylbenzoyl-CoA => CoA + 1,4-Dihydroxy-2-naphthoate  (cytosol)

73. PNCDC, EC 4.1.1.30
   H+ + N-Pantothenoylcysteine => CO2 + Pantetheine  (cytosol)
   Genes: k141_672_169

74. Riboflavin kinase, EC 2.7.1.26
   ATP + Riboflavin C17H20N4O6 => ADP + FMN C17H19N4O9P + H+  (cytosol)
   Genes: k141_693_142

75. FMN adenylyltransferase, EC 2.7.7.2
   ATP + FMN C17H19N4O9P + H+ => FAD + Diphosphate  (cytosol)
   Genes: k141_693_142

76. FMN reductase, EC 1.5.1.-, 1.5.1.36, 1.5.1.39, 1.5.1.41, 1.5.1.42
   FMN C17H19N4O9P + H+ + NADH => Reduced FMN + NAD+  (cytosol)

77. MNXR18583
   Reduced FMN + NADH + O2 <=> H+ + Barbiturate + 5,6-Dimethylbenzimidazole + D-Erythrose 4-phosphate + H2O + NAD+  (cytosol)

78. Erythrose 4-phosphate dehydrogenase, EC 1.2.1.72
   D-Erythrose 4-phosphate + H2O + NAD+ <=> 4-Phospho-D-erythronate + 2 H+ + NADH  (cytosol)
   Genes: k141_177_177

79. Erythronate 4-phosphate (4per) dehydrogenase, EC 1.1.1.290
   4-Phospho-D-erythronate + NAD+ <=> H+ + NADH + 2-Oxo-3-hydroxy-4-phosphobutanoate  (cytosol)

80. (L-seryl)adenylate synthase
   ATP + H+ + L-Serine <=> Diphosphate + L-seryl-AMP  (cytosol)
   Genes: k141_295_58

81. L-aspartate oxidase, EC 1.5.99
   L-Aspartate + Fumarate => H+ + Iminoaspartate + Succinate  (cytosol)

82. Quinolinate synthase, EC 2.5.1.72
   Dihydroxyacetone phosphate + Iminoaspartate => 2 H2O + Phosphate + Quinolinate  (cytosol)

83. Nicotinate-nucleotide diphosphorylase (carboxylating), EC 2.4.2.19
   2 H+ + 5-Phospho-alpha-D-ribose 1-diphosphate + Quinolinate => CO2 + Nicotinate D-ribonucleotide + Diphosphate  (cytosol)

84. 3-methyl-2-oxobutanoate hydroxymethyltransferase, EC 2.1.2.11
   3-Methyl-2-oxobutanoate + H2O + 5,10-Methylenetetrahydrofolate => 2-Dehydropantoate + 5,6,7,8-Tetrahydrofolate  (cytosol)

85. 2-dehydropantoate 2-reductase, EC 1.1.1.169
   2-Dehydropantoate + H+ + NADPH => NADP+ + (R)-Pantoate  (cytosol)
   Genes: k141_395_3

86. Pantothenate synthase, EC 6.3.2.1
   Beta-Alanine + ATP + (R)-Pantoate => AMP + H+ + (R)-Pantothenate + Diphosphate  (cytosol)
   Genes: k141_693_180

87. Pantothenate kinase, EC 2.7.1.33
   ATP + (R)-Pantothenate => D-4'-Phosphopantothenate + ADP + H+  (cytosol)
   Genes: k141_672_169

88. Phosphopantothenate-cysteine ligase, EC 6.3.2.5
   D-4'-Phosphopantothenate + CTP + L-Cysteine => N-((R)-4-Phosphopantothenoyl)-L-cysteine + CMP + H+ + Diphosphate  (cytosol)
   Genes: k141_665_51

89. Phosphopantothenoylcysteine decarboxylase, EC 4.1.1.36
   N-((R)-4-Phosphopantothenoyl)-L-cysteine + H+ => CO2 + Pantetheine 4'-phosphate  (cytosol)
   Genes: k141_665_51

90. Pantetheine-phosphate adenylyltransferase, EC 2.7.7.3
   ATP + H+ + Pantetheine 4'-phosphate => Dephospho-CoA + Diphosphate  (cytosol)
   Genes: k141_175_30 or k141_177_204

91. Dephospho-CoA kinase, EC 2.7.1.24
   ATP + Dephospho-CoA => ADP + CoA + H+  (cytosol)
   Genes: k141_177_204

92. Pyridoxine 5-phosphate phosphatase, EC 3.1.3.74
   H2O + Pyridoxine 5'-phosphate => Phosphate + Pyridoxine  (cytosol)
   Genes: k141_672_222

93. Pyridoxine kinase, EC 2.7.1.35
   ATP + Pyridoxine => ADP + H+ + Pyridoxine 5'-phosphate  (cytosol)

Genes: k141_672_222, k141_149_46, k141_693_29, k141_177_58, k141_568_56, k141_672_219, k141_149_41, k141_149_40, k141_665_86, k141_672_150, k141_568_80, k141_76_8, k141_554_11, k141_564_117, k141_672_12, k141_200_19, k141_564_116, k141_319_31, k141_665_30, k141_175_62, k141_177_68, k141_332_19, k141_694_51, k141_295_40, k141_665_8, k141_693_27, k141_177_204, k141_395_3, k141_177_177, k141_665_66, k141_693_142, k141_564_70, k141_665_43, k141_178_16, k141_564_31, k141_332_2, k141_693_140, k141_564_115, k141_332_29, k141_122_27, k141_564_114, k141_175_19, k141_177_104, k141_665_105, k141_193_12, k141_332_33, k141_362_6, k141_665_44, k141_193_29, k141_193_30, k141_175_17, k141_568_109, k141_693_180, k141_672_169, k141_665_51, k141_665_84, k141_175_30, k141_672_153, k141_295_58, k141_568_46, k141_395_15, k141_665_40, k141_672_126, k141_672_125